Path2Models BMID000000140342: Carbon fixation in photosynthetic organisms
Organism: Corynebacterium resistens (strain DSM 45100 / JCM 12819 / GTC 2026)
19 reactions and 25 genes.
The model assigns no subsystems; reactions are grouped by the KEGG pathway of their KEGG reaction, so a group may be only a fragment of its pathway. Arrows are two-way because the pipeline did not curate directions.

1. D-fructose-1,6-bisphosphate D-glyceraldehyde-3-phosphate-lyase (glycerone-phosphate-forming), EC 4.1.2.13
   D-fructofuranose 1,6-bisphosphate(4-) <=> D-glyceraldehyde 3-phosphate + glycerone phosphate  (intracellular)
   Genes: CRES_0286 or MetaCyc_GIVW_298_MONOMER
   KEGG R01068, R01070

2. D-glyceraldehyde-3-phosphate:NAD+ oxidoreductase (phosphorylating), EC 1.2.1.12, 1.2.1.13, 1.2.1.59
   H(+) + NADH(2-) + 3-phosphonato-D-glyceroyl phosphate(4-) <=> D-glyceraldehyde 3-phosphate + NAD(+) + phosphate  (intracellular)
   Genes: CRES_0980 or CRES_1082 or MetaCyc_GIVW_1004_MONOMER or MetaCyc_GIVW_1108_MONOMER
   KEGG R01061

3. D-glyceraldehyde-3-phosphate aldose-ketose-isomerase, EC 5.3.1.1
   glycerone phosphate <=> D-glyceraldehyde 3-phosphate  (intracellular)
   Genes: CRES_1080 or MetaCyc_GIVW_1106_MONOMER
   KEGG R01015

4. Sedoheptulose-7-phosphate:D-glyceraldehyde-3-phosphate glycolaldehyde transferase, EC 2.2.1.1
   sedoheptulose 7-phosphate(2-) + D-glyceraldehyde 3-phosphate <=> D-xylulose 5-phosphate(2-) + D-ribose 5-phosphate  (intracellular)
   Genes: CRES_1073 or MetaCyc_GIVW_1099_MONOMER
   KEGG R01641

5. D-ribose-5-phosphate aldose-ketose-isomerase, EC 5.3.1.20, 5.3.1.6
   D-ribulose 5-phosphate(2-) <=> D-ribose 5-phosphate  (intracellular)
   Genes: CRES_0620 or MetaCyc_GIVW_639_MONOMER
   KEGG R01056

6. D-Ribulose-5-phosphate 3-epimerase, EC 5.1.3.1
   D-xylulose 5-phosphate(2-) <=> D-ribulose 5-phosphate(2-)  (intracellular)
   Genes: CRES_1092 or MetaCyc_GIVW_1118_MONOMER
   KEGG R01529

7. D-Fructose 6-phosphate:D-glyceraldehyde-3-phosphate glycolaldehyde transferase, EC 2.2.1.1
   D-xylulose 5-phosphate(2-) + D-erythrose 4-phosphate(2-) <=> D-glyceraldehyde 3-phosphate + beta-D-fructofuranose 6-phosphate(2-)  (intracellular)
   Genes: CRES_1073 or MetaCyc_GIVW_1099_MONOMER
   KEGG R01067, R01830

8. D-glyceraldehyde-3-phosphate:NADP+ oxidoreductase (phosphorylating), EC 1.2.1.13, 1.2.1.59
   H(+) + 3-phosphonato-D-glyceroyl phosphate(4-) + NADPH <=> NADP(+) + D-glyceraldehyde 3-phosphate + phosphate  (intracellular)
   Genes: CRES_0980 or CRES_1082
   KEGG R01063

9. (S)-malate:NADP+ oxidoreductase, EC 1.1.1.299, 1.1.1.82
   H(+) + oxaloacetate + NADPH <=> NADP(+) + (S)-malate  (intracellular)
   Genes: CRES_0628
   KEGG R00343

10. (S)-malate:NAD+ oxidoreductase, EC 1.1.1.299, 1.1.1.37, 1.1.1.38
   H(+) + NADH(2-) + oxaloacetate <=> NAD(+) + (S)-malate  (intracellular)
   Genes: CRES_0628 or MetaCyc_GIVW_649_MONOMER
   KEGG R00342

11. (S)-Malate:NADP+ oxidoreductase(oxaloacetate-decarboxylating), EC 1.1.1.38, 1.1.1.39, 1.1.1.40, 4.1.1.3
   CO(2) + pyruvate + NADPH <=> NADP(+) + (S)-malate  (intracellular)
   KEGG R00216

12. (S)-malate:NAD+ oxidoreductase (decarboxylating), EC 1.1.1.38, 1.1.1.39, 1.1.1.40, 4.1.1.3
   NAD(+) + (S)-malate <=> NADH(2-) + CO(2) + pyruvate  (intracellular)
   KEGG R00214

13. ATP:oxaloacetate carboxy-lyase (transphosphorylating;phosphoenolpyruvate-forming), EC 4.1.1.49
   CO(2) + ADP + phosphoenolpyruvate <=> ATP + oxaloacetate  (intracellular)
   Genes: CRES_0553
   KEGG R00341

14. phosphate:oxaloacetate carboxy-lyase (adding phosphate;phosphoenolpyruvate-forming), EC 4.1.1.31
   H(+) + oxaloacetate + phosphate <=> CO(2) + H2O + phosphoenolpyruvate  (intracellular)
   Genes: CRES_0553
   KEGG R00345

15. L-Aspartate:2-oxoglutarate aminotransferase, EC 2.6.1.1
   oxaloacetate + L-glutamate <=> 2-oxoglutarate + L-aspartate(1-)  (intracellular)
   Genes: CRES_0073 or MetaCyc_GIVW_2110_MONOMER
   KEGG R00355

16. L-Alanine:2-oxoglutarate aminotransferase, EC 2.6.1.2
   pyruvate + L-glutamate <=> 2-oxoglutarate + L-alanine zwitterion  (intracellular)
   Genes: CRES_0073 or MetaCyc_GIVW_76_MONOMER
   KEGG R00258

17. D-Fructose-1,6-bisphosphate 1-phosphohydrolase, EC 3.1.3.11
   H2O + D-fructofuranose 1,6-bisphosphate(4-) <=> beta-D-fructofuranose 6-phosphate(2-) + phosphate  (intracellular)
   Genes: CRES_1589 or CRES_1382 or MetaCyc_GIVW_1623_MONOMER
   KEGG R00762, R04780

18. Sedoheptulose 1,7-bisphosphate D-glyceraldehyde-3-phosphate-lyase, EC 4.1.2.-, 4.1.2.13
   D-erythrose 4-phosphate(2-) + glycerone phosphate <=> sedoheptulose 1,7-bisphosphate(4-)  (intracellular)
   Genes: CRES_0286
   KEGG R01829

19. ATP:3-phospho-D-glycerate 1-phosphotransferase, EC 2.7.2.3
   3-phosphonato-D-glyceroyl phosphate(4-) + ADP <=> 3-phospho-D-glycerate + ATP  (intracellular)
   Genes: CRES_1081 or MetaCyc_GIVW_1107_MONOMER
   KEGG R01512

Genes: CRES_0286, MetaCyc_GIVW_298_MONOMER, CRES_0980, CRES_1082, MetaCyc_GIVW_1004_MONOMER, MetaCyc_GIVW_1108_MONOMER, CRES_1080, MetaCyc_GIVW_1106_MONOMER, CRES_1589, CRES_1382, MetaCyc_GIVW_1623_MONOMER, CRES_1081, MetaCyc_GIVW_1107_MONOMER, CRES_0628, MetaCyc_GIVW_649_MONOMER, CRES_1073, MetaCyc_GIVW_1099_MONOMER, CRES_0620, MetaCyc_GIVW_639_MONOMER, CRES_1092, MetaCyc_GIVW_1118_MONOMER, CRES_0073, MetaCyc_GIVW_76_MONOMER, CRES_0553, MetaCyc_GIVW_2110_MONOMER